Glyoxylate and dicarboxylate metabolism in Neisseria meningitidis serogroup C (strain 053442)
Subsystem of Path2Models BMID000000141969, a genome-scale metabolic model of Neisseria meningitidis serogroup C (strain 053442). It holds 21 reactions and 28 genes.
The model assigns no subsystems; reactions are grouped by the KEGG pathway of their KEGG reaction, so a group may be only a fragment of its pathway. Arrows are two-way because the pipeline did not curate directions.

reaction | equation | compartment | EC | gene rule | PMID
MNXR30609_i: isocitrate hydro-lyase (cis-aconitate-forming) | H2O + cis-aconitate(3-) <-> isocitrate(3-) | intracellular | 4.2.1.3 | NMCC_1475 or NMCC_1713 | -
MNXR443_i: citrate hydro-lyase (cis-aconitate-forming) | H2O + cis-aconitate(3-) <-> citrate | intracellular | 4.2.1.3, 4.2.1.4 | NMCC_1475 or NMCC_1713 or MetaCyc_GJ7Z_1473_MONOMER or MetaCyc_GJ7Z_1710_MONOMER | -
MNXR1298_i: acetyl-CoA:oxaloacetate C-acetyltransferase (thioester-hydrolysing) | H2O + acetyl-CoA(4-) + oxaloacetate <-> H(+) + CoA + citrate | intracellular | 2.3.3.1, 2.3.3.3, 4.1.3.7 | NMCC_0897 or MetaCyc_GJ7Z_895_MONOMER | -
MNXR32767_i: L-Glutamate:ammonia ligase (ADP-forming) | H(+) + L-glutamine zwitterion + ADP + phosphate <-> NH4(+) + ATP + L-glutamate | intracellular | 6.3.1.2 | NMCC_1782 or MetaCyc_GJ7Z_1779_MONOMER | -
MNXR2758_i: glycine synthase | glycine + (6S)-5,6,7,8-tetrahydrofolate + NAD(+) <-> NADH(2-) + CO(2) + NH4(+) + (6R)-5,10-methylenetetrahydrofolate | intracellular | 1.4.4.2, 1.8.1.4, 2.1.2.10 | NMCC_0521 or NMCC_0520 or MetaCyc_GJ7Z_518_MONOMER | -
MNXR2619_i: 5,10-Methylenetetrahydrofolate:glycine hydroxymethyltransferase | (6R)-5,10-methylenetetrahydrofolate + H2O + glycine <-> L-serine + (6S)-5,6,7,8-tetrahydrofolate | intracellular | 2.1.2.1 | NMCC_0971 or NMCC_0520 or MetaCyc_GJ7Z_969_MONOMER | -
MNXR5465_i: L-Serine:glyoxylate aminotransferase | L-serine + glyoxylate <-> glycine + 3-hydroxypyruvate | intracellular | 2.6.1.45 | NMCC_0971 | -
MNXR2769_i: D-Glycerate:NAD+ 2-oxidoreductase | H(+) + NADH(2-) + 3-hydroxypyruvate <-> D-glycerate + NAD(+) | intracellular | 1.1.1.26, 1.1.1.29, 1.1.1.79, 1.1.1.81 | NMCC_0030 or MetaCyc_GJ7Z_30_MONOMER | -
MNXR2756_i: ATP:(R)-glycerate 3-phosphotransferase | H(+) + 3-phospho-D-glycerate + ADP <-> D-glycerate + ATP | intracellular | 2.7.1.31 | NMCC_1178 | -
MNXR3016_i: D-Glycerate:NADP+ 2-oxidoreductase | H(+) + 3-hydroxypyruvate + NADPH <-> D-glycerate + NADP(+) | intracellular | 1.1.1.79, 1.1.1.81, 1.1.1.92 | NMCC_0030 | -
MNXR2760_i: glycolate:NADP+ oxidoreductase | H(+) + NADPH + glyoxylate <-> glycolate + NADP(+) | intracellular | 1.1.1.26, 1.1.1.79 | NMCC_0030 | -
MNXR2565_i: glycolaldehyde:NAD+ oxidoreductase | H2O + glycolaldehyde + NAD(+) <-> 2 H(+) + NADH(2-) + glycolate | intracellular | 1.2.1.21 | NMCC_0245 | -
MNXR4193_i: 2-Phosphoglycolate phosphohydrolase | H2O + 2-phosphonatoglycolate(3-) <-> glycolate + phosphate | intracellular | 3.1.3.18 | NMCC_0392 or NMCC_0568 or NMCC_1390 or MetaCyc_GJ7Z_390_MONOMER or MetaCyc_GJ7Z_566_MONOMER or MetaCyc_GJ7Z_1388_MONOMER | -
MNXR2759_i: Glycolate:NAD+ oxidoreductase | H(+) + NADH(2-) + glyoxylate <-> glycolate + NAD(+) | intracellular | 1.1.1.26, 1.1.1.29, 1.1.1.79 | NMCC_0030 | -
MNXR2764_i: Glycolate:oxygen 2-oxidoreductase | hydrogen peroxide + glyoxylate <-> glycolate + dioxygen | intracellular | 1.1.3.-, 1.1.3.15 | NMCC_0030 | -
MNXR56637_i: glycolate:acceptor 2-oxidoreductase | AH2 + glyoxylate <-> glycolate + an oxidized electron acceptor | intracellular | 1.1.99.14 | NMCC_0030 | -
MNXR1045_i: hydrogen-peroxide:hydrogen-peroxide oxidoreductase | 2 H2O + dioxygen <-> 2 hydrogen peroxide | intracellular | 1.11.1.21, 1.11.1.6 | NMCC_1929 or MetaCyc_GJ7Z_1925_MONOMER | -
MNXR3464_i: (S)-malate:NAD+ oxidoreductase | H(+) + NADH(2-) + oxaloacetate <-> NAD(+) + (S)-malate | intracellular | 1.1.1.299, 1.1.1.37, 1.1.1.38 | MetaCyc_GJ7Z_622_MONOMER | -
MNXR3388_i: acetyl-CoA:glyoxylate C-acetyltransferase (thioester-hydrolysing, carboxymethyl-forming) | H2O + acetyl-CoA(4-) + glyoxylate <-> H(+) + CoA + (S)-malate | intracellular | 2.3.3.9, 4.1.3.2 | - | -
MNXR2317_i: 10-Formyltetrahydrofolate amidohydrolase | H2O + 10-formyltetrahydrofolate(2-) <-> H(+) + formate + (6S)-5,6,7,8-tetrahydrofolate | intracellular | 3.5.1.10 | MetaCyc_GJ7Z_1467_MONOMER | -
MNXR1487_i: 4-hydroxy-2-oxoglutarate glyoxylate-lyase (pyruvate-forming) | pyruvate + glyoxylate <-> 4-hydroxy-2-oxoglutarate(2-) | intracellular | 4.1.1.3, 4.1.2.14, 4.1.3.16 | NMCC_1309 | -